Intracellular demand in Escherichia coli str. K-12 substr. MG1655
Subsystem of EX_glcn_e10.0-EX_tyr__L_e15.0Context_Model (extrevaro/e-merlin), a genome-scale metabolic model of Escherichia coli str. K-12 substr. MG1655. It holds 3 reactions.
The model file names no subsystems; reactions are grouped by the subsystem or pathway that their identifiers have in BiGG, VMH, KEGG or MetaCyc, so a group may be only a fragment of its pathway.

Boundary reactions, cytosol, leaves the system: 5'-deoxyribose; S-Adenosyl-4-methylthio-2-oxobutanoate; (2R,4S)-2-methyl-2,3,3,4-tetrahydroxytetrahydrofuran.